Glyoxylate and dicarboxylate metabolism in an organism or community that the file does not name
Subsystem of bin24.fa_assembly.RAST.mdl (vicru93/Community-scale-metabolic-modelling-in-AD), a genome-scale metabolic model of an organism or community that the file does not name. It holds 7 reactions and 10 genes.
The model file names no subsystems; reactions are grouped by the subsystem or pathway that their identifiers have in BiGG, VMH, KEGG or MetaCyc, so a group may be only a fragment of its pathway.

1. (R)-Glycerate:NAD+ oxidoreductase, EC 1.1.1.60
   NAD + Glycerate ⇌ NADH + H+ + Tartronate semialdehyde  (cytosol)
   Genes: bin24.fa_assembly.RAST.CDS.1187 and bin24.fa_assembly.RAST.CDS.1187_mRNA

2. hydroxypyruvate aldose-ketose-isomerase, EC 5.3.1.22
   Hydroxypyruvate ⇌ Tartronate semialdehyde  (cytosol)
   Genes: bin24.fa_assembly.RAST.CDS.834 and bin24.fa_assembly.RAST.CDS.834_mRNA

3. (R)-Glycerate:NADP+ oxidoreductase, EC 1.1.1.60
   NADP + Glycerate ⇌ NADPH + H+ + Tartronate semialdehyde  (cytosol)
   Genes: bin24.fa_assembly.RAST.CDS.1187 and bin24.fa_assembly.RAST.CDS.1187_mRNA

4. Glycolate:oxygen 2-oxidoreductase, EC 1.1.3.15
   O2 + Glycolate → H2O2 + Glyoxalate  (cytosol)
   Genes: bin24.fa_assembly.RAST.CDS.2595

5. aldehyde dehydrogenase (glyoxylate, NAD)
   H2O + NAD + Glyoxalate ⇌ NADH + 2 H+ + Oxalate  (cytosol)
   Genes: bin24.fa_assembly.RAST.CDS.1756 and bin24.fa_assembly.RAST.CDS.1756_mRNA

6. 4-hydroxy-2-oxoglutarate glyoxylate-lyase (pyruvate-forming), EC 4.1.3.42, 4.1.3.16
   4-Hydroxy-2-oxoglutarate ⇌ Pyruvate + Glyoxalate  (cytosol)
   Genes: bin24.fa_assembly.RAST.CDS.2227

7. 10-Formyltetrahydrofolate amidohydrolase, EC 3.5.1.10
   H2O + 10-Formyltetrahydrofolate → Formate + H+ + Tetrahydrofolate  (cytosol)
   Genes: bin24.fa_assembly.RAST.CDS.537 and bin24.fa_assembly.RAST.CDS.537_mRNA

Genes: bin24.fa_assembly.RAST.CDS.1187, bin24.fa_assembly.RAST.CDS.1187_mRNA, bin24.fa_assembly.RAST.CDS.834, bin24.fa_assembly.RAST.CDS.834_mRNA, bin24.fa_assembly.RAST.CDS.1756, bin24.fa_assembly.RAST.CDS.1756_mRNA, bin24.fa_assembly.RAST.CDS.2595, bin24.fa_assembly.RAST.CDS.2227, bin24.fa_assembly.RAST.CDS.537, bin24.fa_assembly.RAST.CDS.537_mRNA